Reactions with no subsystem in an organism or community that the file does not name
Subsystem of P1_B12 (Mvgnu/glyclact), a genome-scale metabolic model of an organism or community that the file does not name. It holds 11 reactions and 13 genes.

1. Acyl-CoA dehydrogenase (decanoyl-CoA), EC 1.3.99.3
   Decanoyl-CoA (n-C10:0CoA) + NAD+ -> Trans-Dec-2-enoyl-CoA + H+ + NADH  (cytosol)
   Genes: BKBDPBAP_00579

2. Acyl-CoA dehydrogenase (dodecanoyl-CoA)
   Dodecanoyl-CoA (n-C12:0CoA) + NAD+ -> Trans-Dodec-2-enoyl-CoA + H+ + NADH  (cytosol)
   Genes: BKBDPBAP_00579

3. Phosphoadenylyl selenate reductase  thioredoxin
   3'-Phosphoadenylylselenate + Reduced thioredoxin -> 2 H+ + Adenosine 3',5'-bisphosphate + Selenite + Oxidized thioredoxin  (cytosol)
   Genes: BKBDPBAP_00898

4. AMP deaminase
   AMP + H2O -> IMP + Ammonia  (cytosol)
   Genes: BKBDPBAP_03676

5. Flavodoxin reductase (NADPH), EC 1.19.1.1
   Flavodoxin (oxidized) - obsolete + H+ + NADPH -> Flavodoxin (reduced) - obsolete + NADP+  (cytosol)
   Genes: BKBDPBAP_01498 or (BKBDPBAP_01498 and BKBDPBAP_03949) or (BKBDPBAP_02960 and BKBDPBAP_03949)

6. Glutaredoxin reductase, EC 1.8.4.2
   Glutaredoxin (oxidized) + 2 Reduced glutathione -> Glutaredoxin (reduced) + Oxidized glutathione  (cytosol)
   Genes: BKBDPBAP_01297 or BKBDPBAP_01739 or BKBDPBAP_04048 or BKBDPBAP_04504

7. Carboxylic acid dissociation
   H+ + Bicarbonate <-> Carbonic acid  (cytosol)
   Genes: none (spontaneous)

8. NADH peroxidase, EC 1.11.1.1
   Hydrogen peroxide + H+ + NADH -> 2 H2O + NAD+  (cytosol)
   Genes: BKBDPBAP_01005 and BKBDPBAP_01006

9. Phenylacetate---CoA ligase
   ATP + CoA + Phenylacetic acid -> AMP + Phenylacetyl-CoA + Diphosphate  (cytosol)

10. Phosphonate hydrogenase (periplasm)
   H2O + Phosphonate -> Hydrogen + Phosphate  (periplasm)
   Genes: BKBDPBAP_00762

11. Biomass reaction
   0.000223 10-Formyltetrahydrofolate + 0.513689 L-Alanine + 0.000223 S-Adenosyl-L-methionine + 0.295792 L-Arginine + 0.241055 L-Asparagine + 0.241055 L-Aspartate + 54.1248 ATP + 0.005205 Calcium + 0.005205 Chloride + 0.000576 CoA + 0.0001 Co2+ + 0.133508 CTP + 0.000709 Copper + 0.09158 L-Cysteine + 0.026166 DATP + 0.027017 DCTP + 0.027017 DGTP + 0.026166 DTTP + 0.000223 FAD + 0.006715 Fe2+ + 0.007808 Iron (Fe3+) + 0.26316 L-Glutamine + 0.26316 L-Glutamate + 0.612638 Glycine + 0.215096 GTP + 48.6015 H2O + 0.094738 L-Histidine + 0.290529 L-Isoleucine + 0.195193 Potassium + 0.450531 L-Leucine + 0.343161 L-Lysine + 0.153686 L-Methionine + 0.008675 Magnesium + 0.000223 5,10-Methylenetetrahydrofolate + 0.000691 Manganese + 0.0001 Menaquinol 8 + 0.001831 NAD+ + 0.000447 NADP+ + 0.185265 L-Phenylalanine + 0.221055 L-Proline + 0.000223 Pyridoxal 5'-phosphate + 0.000223 Riboflavin C17H20N4O6 + 0.215792 L-Serine + 0.004338 Sulfate + 0.000223 5,6,7,8-Tetrahydrofolate + 0.000223 Thiamine diphosphate + 0.253687 L-Threonine + 0.056843 L-Tryptophan + 0.137896 L-Tyrosine + 0.1 Undecaprenyl-diphospho-N-acetylmuramoyl-(N-acetylglucosamine)-L-ala-D-glu-meso-2,6-diaminopimeloyl-D-ala-D-ala + 0.144104 UTP + 0.423162 L-Valine + 0.000341 Zinc -> 53.95 ADP + 53.95 H+ + 53.9457 Phosphate + 0.773903 Diphosphate  (cytosol)

Genes: BKBDPBAP_00579, BKBDPBAP_00898, BKBDPBAP_03676, BKBDPBAP_01498, BKBDPBAP_03949, BKBDPBAP_02960, BKBDPBAP_01297, BKBDPBAP_01739, BKBDPBAP_04048, BKBDPBAP_04504, BKBDPBAP_01005, BKBDPBAP_01006, BKBDPBAP_00762